Model Exported from COBRA Toolbox (emilpaulitz/PCM): Histidine metabolism
Organism: an organism or community that the file does not name
12 reactions and 14 genes.

1. 1-(5-phospho-D-ribosyl)-ATP:diphosphate phospho-alpha-D-ribosyl-transferase (R01071), EC 2.4.2.17
   Diphosphate, Pyrophosphate + 1-(5-Phospho-D-ribosyl)-ATP <=> Adenosine 5-triphosphate + 6 H+, proton + 5-Phosphoribosyl 1-pyrophosphate  (chloroplast)
   Genes: LOC103722185

2. L-histidinol:NAD+ oxidoreductase (R03012), EC 1.1.1.23
   NAD+ + L-histidinol <=> NADH + H+, proton + L-histidinal  (chloroplast)
   Genes: lcl_NC_052402.1_prot_XP_038987880.1_2340 or lcl_NC_052402.1_prot_XP_038987881.1_2341

3. 5-Amino-2-oxopentanoate:2-oxoglutarate aminotransferase (R03243), EC 2.6.1.9
   alpha-Ketoglutarate, 2-Oxoglutarate + H+, proton + L-Histidinol phosphate <=> Glutamate + 3-(Imidazol-4-yl)-2-oxopropyl phosphate  (chloroplast)
   Genes: LOC103705847

4. L-histidinal:NAD+ oxidoreductase (R01163), EC 1.1.1.23
   H2O, water + NAD+ + L-histidinal => NADH + H+, proton + L-Histidine  (chloroplast)
   Genes: lcl_NC_052402.1_prot_XP_038987880.1_2340 or lcl_NC_052402.1_prot_XP_038987881.1_2341

5. S-adenosyl-L-methionine:L-histidine N-methyltransferase (R01159), EC 2.1.1.-
   S-Adenosylmethionine + L-Histidine => Adenosylhomocysteine + H+, proton + N(pi)-Methyl-L-histidine  (chloroplast)
   Genes: lcl_NC_052399.1_prot_XP_008789650.2_3100
   Note: Imported from aragem model, gpr from Uniprot

6. L-histidine carboxy-lyase (histamine-forming) (R01167), EC 4.1.1.22
   L-Histidine => CO2, carbon dioxide + Histamine  (chloroplast)
   Genes: Potri.002G069800 or Potri.005G190500
   Note: Evidence and GPR from Uniprot or BRENDA

7. L-histidinol-phosphate phosphohydrolase (R03013), EC 3.1.3.15
   H2O, water + L-Histidinol phosphate => Orthophosphate + 2 H+, proton + L-histidinol  (chloroplast)

8. D-erythro-1-(Imidazol-4-yl)glycerol 3-phosphate hydro-lyase (R03457), EC 4.2.1.19
   D-erythro-1-(Imidazol-4-yl)glycerol 3-phosphate => H2O, water + 3-(Imidazol-4-yl)-2-oxopropyl phosphate  (chloroplast)
   Genes: LOC103715947 or lcl_NC_052395.1_prot_XP_008801971.1_1103

9. Phosphoribosyl-ATP pyrophosphohydrolase (R04035), EC 3.6.1.31
   H2O, water + 1-(5-Phospho-D-ribosyl)-ATP => Diphosphate, Pyrophosphate + 3 H+, proton + Phosphoribosyl-AMP  (chloroplast)

10. 1-(5-phospho-D-ribosyl)-AMP 1,6-hydrolase (R04037), EC 3.5.4.19
   H2O, water + Phosphoribosyl-AMP => 5-(5-Phospho-D-ribosylaminoformimino)-1-(5-phosphoribosyl)-imidazole-4-carboxamide  (chloroplast)

11. N-(5'-phospho-D-ribosylformimino)-5-amino-1- (5''-phospho-D-ribosyl)-4-imidazolecarboxamide ketol-isomerase; (R04640), EC 5.3.1.16
   5-(5-Phospho-D-ribosylaminoformimino)-1-(5-phosphoribosyl)-imidazole-4-carboxamide => N-(5'-Phospho-D-1'-ribulosylformimino)-5-amino-1-(5''-phospho-D-ribosyl)-4-imidazolecarboxamide  (chloroplast)
   Genes: LOC103697718

12. 5-[(5-phospho-1-deoxy-D-ribulos-1-ylamino)methylideneamino]-1-(5-phospho-beta-D-ribosyl)imidazole-4-carboxamide D-erythro-1-(imidazol-4-yl)glycerol 3-phosphate-lyase (L-glutamine-hydrolysing; 5-amino-1-(5-phospho-beta-D-ribosyl)imidazole-4-carboxamide-forming) (R04558), EC 4.3.2.10
   Glutamine + N-(5'-Phospho-D-1'-ribulosylformimino)-5-amino-1-(5''-phospho-D-ribosyl)-4-imidazolecarboxamide => Glutamate + 3 H+, proton + D-erythro-1-(Imidazol-4-yl)glycerol 3-phosphate + 5-amino-1-(5-phospho-D-ribosyl)imidazole-4-carboxamide  (chloroplast)
   Genes: lcl_NC_052403.1_prot_XP_017700206.1_121 or lcl_NC_052403.1_prot_XP_038988153.1_124 or lcl_NC_052403.1_prot_XP_038988154.1_123 or lcl_NC_052403.1_prot_XP_038988155.1_122

Genes: LOC103722185, lcl_NC_052402.1_prot_XP_038987880.1_2340, lcl_NC_052402.1_prot_XP_038987881.1_2341, LOC103705847, LOC103715947, lcl_NC_052395.1_prot_XP_008801971.1_1103, lcl_NC_052403.1_prot_XP_017700206.1_121, lcl_NC_052403.1_prot_XP_038988153.1_124, lcl_NC_052403.1_prot_XP_038988154.1_123, lcl_NC_052403.1_prot_XP_038988155.1_122, LOC103697718, lcl_NC_052399.1_prot_XP_008789650.2_3100, Potri.002G069800, Potri.005G190500